A KEGG organism pathway
Organism: Thermocrinis ruber (Prokaryotes > Bacteria > Aquificota > Thermocrinis)
Derived from the reference map by orthology, which does not show that the pathway is active here.

## Reaction sequence 1
Step 1: Pyruvate => (S)-2-Acetolactate. (S)-2-Acetolactate + CO2 <=> 2 Pyruvate (R00226, EC 2.2.1.6). Catalysed by acetolactate synthase I/II/III large subunit: THERU_02845; acetolactate synthase I/III small subunit: THERU_03265.
Step 2: (S)-2-Acetolactate <=> 3-Hydroxy-3-methyl-2-oxobutanoic acid (R05071, EC 1.1.1.86). Catalysed by ketol-acid reductoisomerase: THERU_03030.
Step 3: 3-Hydroxy-3-methyl-2-oxobutanoic acid => (R)-2,3-Dihydroxy-3-methylbutanoate. (R)-2,3-Dihydroxy-3-methylbutanoate + NADP+ <=> 3-Hydroxy-3-methyl-2-oxobutanoic acid + NADPH + H+ (R04440, EC 1.1.1.86). Catalysed by ketol-acid reductoisomerase: THERU_03030.
  Alternative to steps 2-3: (S)-2-Acetolactate => (R)-2,3-Dihydroxy-3-methylbutanoate. (R)-2,3-Dihydroxy-3-methylbutanoate + NADP+ <=> (S)-2-Acetolactate + NADPH + H+ (R04439, EC 1.1.1.86). Catalysed by ketol-acid reductoisomerase: THERU_03030.
Step 4: (R)-2,3-Dihydroxy-3-methylbutanoate => 3-Methyl-2-oxobutanoic acid. (R)-2,3-Dihydroxy-3-methylbutanoate <=> 3-Methyl-2-oxobutanoic acid + H2O (R04441, EC 4.2.1.9). Catalysed by dihydroxy-acid dehydratase: THERU_01875.
Step 5: 3-Methyl-2-oxobutanoic acid <=> L-Valine. L-Valine + 2-Oxoglutarate <=> 3-Methyl-2-oxobutanoic acid + L-Glutamate (R01214, EC 2.6.1.42). Catalysed by branched-chain amino acid aminotransferase: THERU_07815.
Step 6: New starting compound: 2-Oxobutanoate => (S)-2-Aceto-2-hydroxybutanoate. Pyruvate + 2-Oxobutanoate <=> (S)-2-Aceto-2-hydroxybutanoate + CO2 (R08648, EC 2.2.1.6). Catalysed by acetolactate synthase I/II/III large subunit: THERU_02845; acetolactate synthase I/III small subunit: THERU_03265.
Step 7: (S)-2-Aceto-2-hydroxybutanoate <=> (R)-3-Hydroxy-3-methyl-2-oxopentanoate (R05069, EC 1.1.1.86). Catalysed by ketol-acid reductoisomerase: THERU_03030.
Step 8: (R)-3-Hydroxy-3-methyl-2-oxopentanoate => (R)-2,3-Dihydroxy-3-methylpentanoate. (R)-2,3-Dihydroxy-3-methylpentanoate + NADP+ <=> (R)-3-Hydroxy-3-methyl-2-oxopentanoate + NADPH + H+ (R05068, EC 1.1.1.86). Catalysed by ketol-acid reductoisomerase: THERU_03030.
Step 9: (R)-2,3-Dihydroxy-3-methylpentanoate => (S)-3-Methyl-2-oxopentanoic acid. (R)-2,3-Dihydroxy-3-methylpentanoate <=> (S)-3-Methyl-2-oxopentanoic acid + H2O (R05070, EC 4.2.1.9). Catalysed by dihydroxy-acid dehydratase: THERU_01875.
Step 10: (S)-3-Methyl-2-oxopentanoic acid <=> L-Isoleucine. L-Isoleucine + 2-Oxoglutarate <=> (S)-3-Methyl-2-oxopentanoic acid + L-Glutamate (R02199, EC 2.6.1.42). Catalysed by branched-chain amino acid aminotransferase: THERU_07815.

## Reaction sequence 2
Step 1: L-Aspartate => 4-Phospho-L-aspartate. ATP + L-Aspartate <=> ADP + 4-Phospho-L-aspartate (R00480, EC 2.7.2.4). Catalysed by aspartate kinase: THERU_03235.
Step 2: 4-Phospho-L-aspartate => L-Aspartate 4-semialdehyde. L-Aspartate 4-semialdehyde + Orthophosphate + NADP+ <=> 4-Phospho-L-aspartate + NADPH + H+ (R02291, EC 1.2.1.11). Catalysed by aspartate-semialdehyde dehydrogenase: THERU_07895.
Step 3: L-Aspartate 4-semialdehyde => (2S,4S)-4-Hydroxy-2,3,4,5-tetrahydrodipicolinate. L-Aspartate 4-semialdehyde + Pyruvate <=> (2S,4S)-4-Hydroxy-2,3,4,5-tetrahydrodipicolinate + H2O (R10147, EC 4.3.3.7). Catalysed by 4-hydroxy-tetrahydrodipicolinate synthase: THERU_05410.
Step 4: (2S,4S)-4-Hydroxy-2,3,4,5-tetrahydrodipicolinate => 2,3,4,5-Tetrahydrodipicolinate. 2,3,4,5-Tetrahydrodipicolinate + NAD+ + H2O <=> (2S,4S)-4-Hydroxy-2,3,4,5-tetrahydrodipicolinate + NADH + H+ (R04198, EC 1.17.1.8). Catalysed by 4-hydroxy-tetrahydrodipicolinate reductase: THERU_02190. Alternatively: 2,3,4,5-Tetrahydrodipicolinate + NADP+ + H2O <=> (2S,4S)-4-Hydroxy-2,3,4,5-tetrahydrodipicolinate + NADPH + H+ (R04199, EC 1.17.1.8). Catalysed by 4-hydroxy-tetrahydrodipicolinate reductase: THERU_02190.
Step 5: 2,3,4,5-Tetrahydrodipicolinate => LL-2,6-Diaminoheptanedioate. LL-2,6-Diaminoheptanedioate + 2-Oxoglutarate <=> 2,3,4,5-Tetrahydrodipicolinate + L-Glutamate + H2O (R07613, EC 2.6.1.83). Catalysed by LL-diaminopimelate aminotransferase: THERU_02265.
Step 6: LL-2,6-Diaminoheptanedioate <=> meso-2,6-Diaminoheptanedioate (R02735, EC 5.1.1.7). Catalysed by diaminopimelate epimerase: THERU_02765.
Step 7: meso-2,6-Diaminoheptanedioate => L-Lysine. meso-2,6-Diaminoheptanedioate <=> L-Lysine + CO2 (R00451, EC 4.1.1.20). Catalysed by diaminopimelate decarboxylase: THERU_07655.

## Reaction sequence 3
Step 1: Chorismate => Anthranilate. Chorismate + Ammonia <=> Anthranilate + Pyruvate + H2O (R00985, EC 4.1.3.27). Catalysed by anthranilate synthase component I: THERU_01290; anthranilate synthase component II: THERU_00040. Alternatively: Chorismate + L-Glutamine <=> Anthranilate + Pyruvate + L-Glutamate (R00986, EC 4.1.3.27). Catalysed by anthranilate synthase component I: THERU_01290; anthranilate synthase component II: THERU_00040.
Step 2: Anthranilate => N-(5-Phospho-D-ribosyl)anthranilate. N-(5-Phospho-D-ribosyl)anthranilate + Diphosphate <=> Anthranilate + 5-Phospho-alpha-D-ribose 1-diphosphate (R01073, EC 2.4.2.18). Catalysed by anthranilate phosphoribosyltransferase: trpD (THERU_07790).
Step 3: N-(5-Phospho-D-ribosyl)anthranilate <=> 1-(2-Carboxyphenylamino)-1-deoxy-D-ribulose 5-phosphate (R03509, EC 5.3.1.24). Catalysed by phosphoribosylanthranilate isomerase: THERU_03575.
Step 4: 1-(2-Carboxyphenylamino)-1-deoxy-D-ribulose 5-phosphate => Indoleglycerol phosphate. 1-(2-Carboxyphenylamino)-1-deoxy-D-ribulose 5-phosphate <=> Indoleglycerol phosphate + CO2 + H2O (R03508, EC 4.1.1.48). Catalysed by indole-3-glycerol phosphate synthase: THERU_03840.
Step 5: Indoleglycerol phosphate => L-Tryptophan. L-Serine + Indoleglycerol phosphate <=> L-Tryptophan + D-Glyceraldehyde 3-phosphate + H2O (R02722, EC 4.2.1.20). Catalysed by tryptophan synthase alpha chain: THERU_05420; tryptophan synthase beta chain: THERU_01210; tryptophan synthase beta chain: THERU_05090.

## Reaction sequence 4
Step 1: L-Aspartate => 4-Phospho-L-aspartate. Reaction R00480 (THERU_03235), as in step 1 of reaction sequence 2.
Step 2: 4-Phospho-L-aspartate => L-Aspartate 4-semialdehyde. Reaction R02291 (THERU_07895), as in step 2 of reaction sequence 2.
Step 3: L-Aspartate 4-semialdehyde => L-Homoserine. L-Homoserine + NAD+ <=> L-Aspartate 4-semialdehyde + NADH + H+ (R01773, EC 1.1.1.3). Catalysed by homoserine dehydrogenase: THERU_00515. Alternatively: L-Homoserine + NADP+ <=> L-Aspartate 4-semialdehyde + NADPH + H+ (R01775, EC 1.1.1.3). Catalysed by homoserine dehydrogenase: THERU_00515.
Step 4: L-Homoserine => O-Phospho-L-homoserine. ATP + L-Homoserine <=> ADP + O-Phospho-L-homoserine (R01771, EC 2.7.1.39). Catalysed by homoserine kinase: THERU_02125.
Step 5: O-Phospho-L-homoserine => L-Threonine. O-Phospho-L-homoserine + H2O <=> L-Threonine + Orthophosphate (R01466, EC 4.2.3.1). Catalysed by threonine synthase: THERU_00685, THERU_05895.

## Reaction sequence 5
Step 1: L-Glutamate => N-Acetyl-L-glutamate. Acetyl-CoA + L-Glutamate <=> CoA + N-Acetyl-L-glutamate (R00259, EC 2.3.1.1). Catalysed by amino-acid N-acetyltransferase: THERU_02430; glutamate N-acetyltransferase / amino-acid N-acetyltransferase: THERU_02995.
Step 2: N-Acetyl-L-glutamate => N-Acetyl-L-glutamate 5-phosphate. ATP + N-Acetyl-L-glutamate <=> ADP + N-Acetyl-L-glutamate 5-phosphate (R02649, EC 2.7.2.8). Catalysed by acetylglutamate kinase: THERU_08025.
Step 3: N-Acetyl-L-glutamate 5-phosphate => N-Acetyl-L-glutamate 5-semialdehyde. N-Acetyl-L-glutamate 5-semialdehyde + Orthophosphate + NADP+ <=> N-Acetyl-L-glutamate 5-phosphate + NADPH + H+ (R03443, EC 1.2.1.38). Catalysed by N-acetyl-gamma-glutamyl-phosphate reductase: THERU_06260.
Step 4: N-Acetyl-L-glutamate 5-semialdehyde => N-Acetylornithine. N-Acetylornithine + 2-Oxoglutarate <=> N-Acetyl-L-glutamate 5-semialdehyde + L-Glutamate (R02283, EC 2.6.1.11). Catalysed by acetylornithine/N-succinyldiaminopimelate aminotransferase: THERU_02750.
Step 5: N-Acetylornithine => L-Ornithine. N-Acetylornithine + L-Glutamate <=> L-Ornithine + N-Acetyl-L-glutamate (R02282, EC 2.3.1.35). Catalysed by glutamate N-acetyltransferase / amino-acid N-acetyltransferase: THERU_02995.

## Reaction sequence 6
Step 1: D-Fructose 6-phosphate + D-Glyceraldehyde 3-phosphate <=> D-Erythrose 4-phosphate + D-Xylulose 5-phosphate (R01067, EC 2.2.1.1). Catalysed by transketolase: THERU_07515.
Step 2: D-Erythrose 4-phosphate + D-Fructose 6-phosphate <=> Sedoheptulose 7-phosphate + D-Glyceraldehyde 3-phosphate. Sedoheptulose 7-phosphate + D-Glyceraldehyde 3-phosphate <=> D-Erythrose 4-phosphate + D-Fructose 6-phosphate (R08575, EC 2.2.1.2). Catalysed by transaldolase: THERU_06930.
Step 3: Sedoheptulose 7-phosphate + D-Glyceraldehyde 3-phosphate <=> D-Ribose 5-phosphate + D-Xylulose 5-phosphate (R01641, EC 2.2.1.1). Catalysed by transketolase: THERU_07515.
Step 4: D-Xylulose 5-phosphate <=> D-Ribulose 5-phosphate. D-Ribulose 5-phosphate <=> D-Xylulose 5-phosphate (R01529, EC 5.1.3.1). Catalysed by ribulose-phosphate 3-epimerase: THERU_00510.
Step 5: D-Ribulose 5-phosphate <=> D-Ribose 5-phosphate. D-Ribose 5-phosphate <=> D-Ribulose 5-phosphate (R01056, EC 5.3.1.6). Catalysed by ribose 5-phosphate isomerase B: THERU_03680.

## Reaction sequence 7
Step 1: L-Glutamate => L-Glutamyl 5-phosphate. ATP + L-Glutamate <=> ADP + L-Glutamyl 5-phosphate (R00239, EC 2.7.2.11). Catalysed by glutamate 5-kinase: THERU_02665.
Step 2: L-Glutamyl 5-phosphate => L-Glutamate 5-semialdehyde. L-Glutamate 5-semialdehyde + Orthophosphate + NADP+ <=> L-Glutamyl 5-phosphate + NADPH + H+ (R03313, EC 1.2.1.41). Catalysed by glutamate-5-semialdehyde dehydrogenase: THERU_01225.
Step 3: L-Glutamate 5-semialdehyde => (S)-1-Pyrroline-5-carboxylate. L-Glutamate 5-semialdehyde <=> (S)-1-Pyrroline-5-carboxylate + H2O (R03314). Non-enzymatic.
Step 4: (S)-1-Pyrroline-5-carboxylate => L-Proline. L-Proline + NADP+ <=> (S)-1-Pyrroline-5-carboxylate + NADPH + H+ (R01251, EC 1.5.1.2). Catalysed by pyrroline-5-carboxylate reductase: THERU_03815.

## Reaction sequence 8
Step 1: Carbamoyl phosphate + L-Ornithine => L-Citrulline. Carbamoyl phosphate + L-Ornithine <=> Orthophosphate + L-Citrulline (R01398, EC 2.1.3.3). Catalysed by ornithine carbamoyltransferase: THERU_03065.
Step 2: L-Citrulline + L-Aspartate => N-(L-Arginino)succinate. ATP + L-Citrulline + L-Aspartate <=> AMP + Diphosphate + N-(L-Arginino)succinate (R01954, EC 6.3.4.5). Catalysed by argininosuccinate synthase: THERU_03215.
Step 3: N-(L-Arginino)succinate => L-Arginine + Fumarate. N-(L-Arginino)succinate <=> Fumarate + L-Arginine (R01086, EC 4.3.2.1). Catalysed by argininosuccinate lyase: THERU_03745.

## Reaction sequence 9 (genes listed for only part of it)
Step 1: 5-Phospho-alpha-D-ribose 1-diphosphate => 1-(5-Phospho-D-ribosyl)-ATP. 1-(5-Phospho-D-ribosyl)-ATP + Diphosphate <=> ATP + 5-Phospho-alpha-D-ribose 1-diphosphate (R01071, EC 2.4.2.17). Catalysed by ATP phosphoribosyltransferase: hisG (THERU_01655); ATP phosphoribosyltransferase regulatory subunit: THERU_04295.
Step 2: 1-(5-Phospho-D-ribosyl)-ATP => Phosphoribosyl-AMP. 1-(5-Phospho-D-ribosyl)-ATP + H2O <=> Phosphoribosyl-AMP + Diphosphate (R04035, EC 3.6.1.31). Catalysed by phosphoribosyl-AMP cyclohydrolase / phosphoribosyl-ATP pyrophosphohydrolase: THERU_07885.
Step 3: Phosphoribosyl-AMP => 5-(5-Phospho-D-ribosylaminoformimino)-1-(5-phosphoribosyl)-imidazole-4-carboxamide. Phosphoribosyl-AMP + H2O <=> 5-(5-Phospho-D-ribosylaminoformimino)-1-(5-phosphoribosyl)-imidazole-4-carboxamide (R04037, EC 3.5.4.19). Catalysed by phosphoribosyl-AMP cyclohydrolase / phosphoribosyl-ATP pyrophosphohydrolase: THERU_07885.
Step 4: 5-(5-Phospho-D-ribosylaminoformimino)-1-(5-phosphoribosyl)-imidazole-4-carboxamide <=> N-(5'-Phospho-D-1'-ribulosylformimino)-5-amino-1-(5''-phospho-D-ribosyl)-4-imidazolecarboxamide (R04640, EC 5.3.1.16). Catalysed by phosphoribosylformimino-5-aminoimidazole carboxamide ribotide isomerase: THERU_05985.
Step 5: N-(5'-Phospho-D-1'-ribulosylformimino)-5-amino-1-(5''-phospho-D-ribosyl)-4-imidazolecarboxamide => D-erythro-1-(Imidazol-4-yl)glycerol 3-phosphate. N-(5'-Phospho-D-1'-ribulosylformimino)-5-amino-1-(5''-phospho-D-ribosyl)-4-imidazolecarboxamide + L-Glutamine <=> D-erythro-1-(Imidazol-4-yl)glycerol 3-phosphate + 1-(5'-Phosphoribosyl)-5-amino-4-imidazolecarboxamide + L-Glutamate (R04558, EC 4.3.2.10). Catalysed by imidazole glycerol-phosphate synthase subunit HisF: THERU_05185; imidazole glycerol-phosphate synthase subunit HisH: hisH (THERU_07915).
Step 6: D-erythro-1-(Imidazol-4-yl)glycerol 3-phosphate => 3-(Imidazol-4-yl)-2-oxopropyl phosphate. D-erythro-1-(Imidazol-4-yl)glycerol 3-phosphate <=> 3-(Imidazol-4-yl)-2-oxopropyl phosphate + H2O (R03457, EC 4.2.1.19). Catalysed by imidazoleglycerol-phosphate dehydratase: hisB (THERU_03010).
Step 7: 3-(Imidazol-4-yl)-2-oxopropyl phosphate => L-Histidinol phosphate. L-Histidinol phosphate + 2-Oxoglutarate <=> 3-(Imidazol-4-yl)-2-oxopropyl phosphate + L-Glutamate (R03243, EC 2.6.1.9). Catalysed by histidinol-phosphate aminotransferase: THERU_07565.
Step 8: L-Histidinol phosphate => L-Histidinol. Reaction R03013. No gene is listed for this step.
Step 9: L-Histidinol => L-Histidinal. L-Histidinol + NAD+ <=> L-Histidinal + NADH + H+ (R03012, EC 1.1.1.23). Catalysed by histidinol dehydrogenase: THERU_08110.
Step 10: L-Histidinal => L-Histidine. L-Histidinal + H2O + NAD+ <=> L-Histidine + NADH + H+ (R01163, EC 1.1.1.23). Catalysed by histidinol dehydrogenase: THERU_08110.

## Reaction sequence 10 (genes listed for only part of it)
Step 1: Phosphoenolpyruvate + D-Erythrose 4-phosphate => 2-Dehydro-3-deoxy-D-arabino-heptonate 7-phosphate. Reaction R01826. No gene is listed for this step.
Step 2: 2-Dehydro-3-deoxy-D-arabino-heptonate 7-phosphate => 3-Dehydroquinate. Reaction R03083. No gene is listed for this step.
Step 3: 3-Dehydroquinate => 3-Dehydroshikimate. 3-Dehydroquinate <=> 3-Dehydroshikimate + H2O (R03084, EC 4.2.1.10). Catalysed by 3-dehydroquinate dehydratase I: THERU_03210.
Step 4: 3-Dehydroshikimate => Shikimate. Shikimate + NADP+ <=> 3-Dehydroshikimate + NADPH + H+ (R02413, EC 1.1.1.25). Catalysed by shikimate dehydrogenase: THERU_05975.
Step 5: Shikimate => Shikimate 3-phosphate. ATP + Shikimate <=> ADP + Shikimate 3-phosphate (R02412, EC 2.7.1.71). Catalysed by shikimate kinase: THERU_08345.
Step 6: Shikimate 3-phosphate => 5-O-(1-Carboxyvinyl)-3-phosphoshikimate. Phosphoenolpyruvate + Shikimate 3-phosphate <=> Orthophosphate + 5-O-(1-Carboxyvinyl)-3-phosphoshikimate (R03460, EC 2.5.1.19). Catalysed by 3-phosphoshikimate 1-carboxyvinyltransferase: THERU_06050.
Step 7: 5-O-(1-Carboxyvinyl)-3-phosphoshikimate => Chorismate. 5-O-(1-Carboxyvinyl)-3-phosphoshikimate <=> Chorismate + Orthophosphate (R01714, EC 4.2.3.5). Catalysed by chorismate synthase: THERU_04530.

## Reaction sequence 11 (genes listed for only part of it)
Step 1: Glycerone phosphate <=> D-Glyceraldehyde 3-phosphate. D-Glyceraldehyde 3-phosphate <=> Glycerone phosphate (R01015, EC 5.3.1.1). Catalysed by triosephosphate isomerase (TIM): tpiA (THERU_02560).
Step 2: D-Glyceraldehyde 3-phosphate <=> 3-Phospho-D-glyceroyl phosphate. D-Glyceraldehyde 3-phosphate + Orthophosphate + NAD+ <=> 3-Phospho-D-glyceroyl phosphate + NADH + H+ (R01061, EC 1.2.1.12). Catalysed by glyceraldehyde 3-phosphate dehydrogenase (phosphorylating): gapA (THERU_02805).
Step 3: 3-Phospho-D-glyceroyl phosphate <=> 3-Phospho-D-glycerate. ATP + 3-Phospho-D-glycerate <=> ADP + 3-Phospho-D-glyceroyl phosphate (R01512, EC 2.7.2.3). Catalysed by phosphoglycerate kinase: pgk (THERU_07030).
Step 4: 3-Phospho-D-glycerate <=> 2-Phospho-D-glycerate. 2-Phospho-D-glycerate <=> 3-Phospho-D-glycerate (R01518, EC 5.4.2.12). Catalysed by 2,3-bisphosphoglycerate-independent phosphoglycerate mutase: THERU_00075.
Step 5: 2-Phospho-D-glycerate <=> Phosphoenolpyruvate. 2-Phospho-D-glycerate <=> Phosphoenolpyruvate + H2O (R00658, EC 4.2.1.11). Catalysed by enolase 1/2/3: eno (THERU_05590).
Step 6: Phosphoenolpyruvate => Pyruvate. Reaction R00200. No gene is listed for this step.

## Reaction sequence 12
Step 1: Chorismate <=> Prephenate (R01715, EC 5.4.99.5). Catalysed by chorismate mutase / prephenate dehydratase: THERU_00665.
Step 2: Prephenate => 3-(4-Hydroxyphenyl)pyruvate. Prephenate + NAD+ <=> 3-(4-Hydroxyphenyl)pyruvate + CO2 + NADH + H+ (R01728, EC 1.3.1.12). Catalysed by prephenate dehydrogenase: THERU_00020.
Step 3: 3-(4-Hydroxyphenyl)pyruvate => L-Tyrosine. L-Tyrosine + 2-Oxoglutarate <=> 3-(4-Hydroxyphenyl)pyruvate + L-Glutamate (R00734, EC 2.6.1.1, 2.6.1.9). Catalysed by aspartate aminotransferase: THERU_07750; histidinol-phosphate aminotransferase: THERU_07565.

## Reaction sequence 13 (genes listed for only part of it)
Step 1: Pyruvate => (R)-2-Methylmalate. Reaction R07399. No gene is listed for this step.
Step 2: (R)-2-Methylmalate => 2-Methylmaleate. (R)-2-Methylmalate <=> 2-Methylmaleate + H2O (R03896, EC 4.2.1.35). Catalysed by 3-isopropylmalate/(R)-2-methylmalate dehydratase large subunit: THERU_05665; 3-isopropylmalate/(R)-2-methylmalate dehydratase small subunit: THERU_07085.
Step 3: 2-Methylmaleate => D-erythro-3-Methylmalate. 2-Methylmaleate + H2O <=> D-erythro-3-Methylmalate (R03898, EC 4.2.1.35). Catalysed by 3-isopropylmalate/(R)-2-methylmalate dehydratase large subunit: THERU_05665; 3-isopropylmalate/(R)-2-methylmalate dehydratase small subunit: THERU_07085.
Step 4: D-erythro-3-Methylmalate => 2-Oxobutanoate. 2-Oxobutanoate + CO2 + NADH + H+ <=> D-erythro-3-Methylmalate + NAD+ (R00994, EC 1.1.1.85). Catalysed by 3-isopropylmalate dehydrogenase: THERU_00710.

## Reaction sequence 14 (genes listed for only part of it)
Step 1: 3-Phospho-D-glycerate <=> 3-Phosphonooxypyruvate. 3-Phospho-D-glycerate + NAD+ <=> 3-Phosphonooxypyruvate + NADH + H+ (R01513, EC 1.1.1.95). Catalysed by D-3-phosphoglycerate dehydrogenase / 2-oxoglutarate reductase: THERU_01635.
Step 2: 3-Phosphonooxypyruvate <=> O-Phospho-L-serine. Reaction R04173. No gene is listed for this step.
Step 3: O-Phospho-L-serine => L-Serine. O-Phospho-L-serine + H2O <=> L-Serine + Orthophosphate (R00582, EC 3.1.3.3). Catalysed by phosphoserine phosphatase: THERU_01060, THERU_06360.

## Reaction sequence 15 (genes listed for only part of it)
Step 1: Oxaloacetate + Acetyl-CoA => Citrate. Reaction R00351. No gene is listed for this step.
Step 2: Citrate => Isocitrate. Citrate <=> cis-Aconitate + H2O (R01325, EC 4.2.1.3). Catalysed by aconitate hydratase: THERU_05280. Then: Isocitrate <=> cis-Aconitate + H2O (R01900, EC 4.2.1.3). Catalysed by aconitate hydratase: THERU_05280. Alternatively: Citrate <=> Isocitrate (R01324, EC 4.2.1.3). Catalysed by aconitate hydratase: THERU_05280.
Step 3: Isocitrate => 2-Oxoglutarate. Isocitrate + NADP+ <=> Oxalosuccinate + NADPH + H+ (R01899, EC 1.1.1.42). Catalysed by isocitrate dehydrogenase: THERU_08440. Then: Oxalosuccinate <=> 2-Oxoglutarate + CO2 (R00268, EC 1.1.1.42). Catalysed by isocitrate dehydrogenase: THERU_08440. Alternatively: Isocitrate + NADP+ <=> 2-Oxoglutarate + CO2 + NADPH + H+ (R00267, EC 1.1.1.42). Catalysed by isocitrate dehydrogenase: THERU_08440.

## Further reactions
  N-Succinyl-2-L-amino-6-oxoheptanedioate => N-Succinyl-LL-2,6-diaminoheptanedioate. N-Succinyl-LL-2,6-diaminoheptanedioate + 2-Oxoglutarate <=> N-Succinyl-2-L-amino-6-oxoheptanedioate + L-Glutamate (R04475, EC 2.6.1.17). Catalysed by acetylornithine/N-succinyldiaminopimelate aminotransferase: THERU_02750.
  L-Homocysteine => L-Methionine. 5-Methyltetrahydropteroyltri-L-glutamate + L-Homocysteine <=> Tetrahydropteroyltri-L-glutamate + L-Methionine (R04405, EC 2.1.1.14). Catalysed by 5-methyltetrahydropteroyltriglutamate--homocysteine methyltransferase: THERU_06830.
  L-Methionine => S-Adenosyl-L-methionine. Orthophosphate + Diphosphate + S-Adenosyl-L-methionine <=> ATP + L-Methionine + H2O (R00177, EC 2.5.1.6). Catalysed by S-adenosylmethionine synthetase: THERU_00525, THERU_04740.
  D-Fructose 1,6-bisphosphate <=> D-Glyceraldehyde 3-phosphate. D-Fructose 1,6-bisphosphate <=> Glycerone phosphate + D-Glyceraldehyde 3-phosphate (R01068, EC 4.1.2.13). Catalysed by fructose 1,6-bisphosphate aldolase/phosphatase: THERU_06875; fructose-bisphosphate aldolase / 2-amino-3,7-dideoxy-D-threo-hept-6-ulosonate synthase: THERU_03185.
  Prephenate => Phenylpyruvate. Prephenate <=> Phenylpyruvate + H2O + CO2 (R01373, EC 4.2.1.51). Catalysed by chorismate mutase / prephenate dehydratase: THERU_00665.
  Phenylpyruvate => L-Phenylalanine. L-Phenylalanine + 2-Oxoglutarate <=> Phenylpyruvate + L-Glutamate (R00694, EC 2.6.1.1, 2.6.1.9). Catalysed by aspartate aminotransferase: THERU_07750; histidinol-phosphate aminotransferase: THERU_07565.
  L-Arogenate => L-Phenylalanine. L-Arogenate <=> L-Phenylalanine + H2O + CO2 (R00691, EC 4.2.1.51). Catalysed by chorismate mutase / prephenate dehydratase: THERU_00665.
  D-Ribose 5-phosphate => 5-Phospho-alpha-D-ribose 1-diphosphate. ATP + D-Ribose 5-phosphate <=> AMP + 5-Phospho-alpha-D-ribose 1-diphosphate (R01049, EC 2.7.6.1). Catalysed by ribose-phosphate pyrophosphokinase: THERU_03105.
  Pyruvate => Oxaloacetate. ATP + Pyruvate + HCO3- <=> ADP + Orthophosphate + Oxaloacetate (R00344, EC 6.4.1.1). Catalysed by pyruvate carboxylase subunit A: THERU_05445; pyruvate carboxylase subunit B: THERU_07945.
  3-Methyl-2-oxobutanoic acid => alpha-Isopropylmalate. alpha-Isopropylmalate + CoA <=> Acetyl-CoA + 3-Methyl-2-oxobutanoic acid + H2O (R01213, EC 2.3.3.13). Catalysed by 2-isopropylmalate synthase: THERU_02720, THERU_08045.
  alpha-Isopropylmalate => (2R,3S)-3-Isopropylmalate. (2R,3S)-3-Isopropylmalate <=> alpha-Isopropylmalate (R10170, EC 4.2.1.33). Catalysed by 3-isopropylmalate/(R)-2-methylmalate dehydratase large subunit: THERU_05665; 3-isopropylmalate/(R)-2-methylmalate dehydratase small subunit: THERU_07085.
  (2R,3S)-3-Isopropylmalate => 4-Methyl-2-oxopentanoate. (2R,3S)-3-Isopropylmalate + NAD+ <=> 4-Methyl-2-oxopentanoate + CO2 + NADH + H+ (R10052, EC 1.1.1.85). Catalysed by 3-isopropylmalate dehydrogenase: THERU_00710.
  L-Aspartate <=> Oxaloacetate. L-Aspartate + 2-Oxoglutarate <=> Oxaloacetate + L-Glutamate (R00355, EC 2.6.1.1). Catalysed by aspartate aminotransferase: THERU_07750.
  L-Aspartate => L-Asparagine. ATP + L-Aspartate + L-Glutamine + H2O <=> AMP + Diphosphate + L-Asparagine + L-Glutamate (R00578, EC 6.3.5.4). Catalysed by asparagine synthase (glutamine-hydrolysing): THERU_04020.
  L-Glutamate => L-Glutamine. ATP + L-Glutamate + Ammonia <=> ADP + Orthophosphate + L-Glutamine (R00253, EC 6.3.1.2). Catalysed by glutamine synthetase: THERU_07065.
  L-Glutamine => L-Glutamate. 2 L-Glutamate + NADP+ <=> L-Glutamine + 2-Oxoglutarate + NADPH + H+ (R00114, EC 1.4.1.13). Catalysed by glutamate synthase (NADPH) small chain: THERU_07185.
  Glycine <=> L-Serine. 5,10-Methylenetetrahydrofolate + Glycine + H2O <=> Tetrahydrofolate + L-Serine (R00945, EC 2.1.2.1). Catalysed by glycine hydroxymethyltransferase: glyA (THERU_02330).
  (S)-1-Pyrroline-5-carboxylate => L-Proline. L-Proline + NAD+ <=> (S)-1-Pyrroline-5-carboxylate + NADH + H+ (R01248, EC 1.5.1.2). Catalysed by pyrroline-5-carboxylate reductase: THERU_03815.
  O-Acetyl-L-serine => S-Sulfo-L-cysteine. O-Acetyl-L-serine + Thiosulfate <=> S-Sulfo-L-cysteine + Acetate (R03132, EC 2.5.1.144). Catalysed by S-sulfo-L-cysteine synthase (O-acetyl-L-serine-dependent): THERU_02455.
  L-Histidinol => L-Histidine. L-Histidinol + 2 NAD+ + H2O <=> L-Histidine + 2 NADH + 2 H+ (R01158, EC 1.1.1.23). Catalysed by histidinol dehydrogenase: THERU_08110.
  L-Leucine <=> 4-Methyl-2-oxopentanoate. L-Leucine + 2-Oxoglutarate <=> 4-Methyl-2-oxopentanoate + L-Glutamate (R01090, EC 2.6.1.42). Catalysed by branched-chain amino acid aminotransferase: THERU_07815.

Name of this pathway: Biosynthesis of amino acids - Thermocrinis ruber
KEGG pathway trd01230
Class: Pathway map

This map presents a modular architecture of the biosynthesis pathways of twenty amino acids, which may be viewed as consisting of the core part and its extensions. The core part is the KEGG module for conversion of three-carbon compounds from glyceraldehyde-3P to pyruvate, together with the pathways around serine and glycine. This KEGG module is the most conserved one in the KEGG MODULE database and is found in almost all the completely sequenced genomes. The extensions are the pathways containing the reaction modules RM001, RM033, RM032, and RM002 for biosynthesis of branched-chain amino acids (left) and basic amino acids (bottom), and the pathways for biosynthesis of histidine and aromatic amino acids (top right). It is interesting to note that the so-called essential amino acids that cannot be synthesized in human and other organisms generally appear in these extensions. Furthermore, the bottom extension of basic amino acids appears to be most divergent containing multiple pathways for lysine biosynthesis and multiple gene sets for arginine biosynthesis.

## Modules complete in this genome
  Lysine biosynthesis, DAP aminotransferase pathway, aspartate => lysine (M00527)
  Valine/isoleucine biosynthesis, pyruvate => valine / 2-oxobutanoate => isoleucine (M00019)
  Tryptophan biosynthesis, chorismate => tryptophan (M00023)
  Ornithine biosynthesis, glutamate => ornithine (M00028)
  PRPP biosynthesis, ribose-5P => PRPP (M00005)
  Pentose phosphate pathway, non-oxidative phase, fructose-6P => ribose-5P (M00007)
  Proline biosynthesis, glutamate => proline (M00015)
  Threonine biosynthesis, aspartate => homoserine => threonine (M00018)
  Leucine biosynthesis, 2-oxoisovalerate => 2-oxoisocaproate (M00432)
  Arginine biosynthesis, ornithine => arginine (M00844)
